A KEGG organism pathway
Organism: Sinorhizobium mexicanum (Prokaryotes > Bacteria > Alphaproteobacteria > Sinorhizobium) (part 2 of 3)
Genes are placed on KEGG's reference pathway by orthology. The organism may not use every step.

Further reactions:
- 4-Methylbenzyl alcohol <=> p-Tolualdehyde. 4-Methylbenzyl alcohol + NAD+ <=> p-Tolualdehyde + NADH + H+ (R05282, EC 1.1.1.90). Catalysed by aryl-alcohol dehydrogenase: FKV68_09140.
- 2-Methylbenzyl alcohol <=> 2-Methylbenzaldehyde. 2-Methylbenzyl alcohol + NAD+ <=> 2-Methylbenzaldehyde + NADH + H+ (R05348, EC 1.1.1.90). Catalysed by aryl-alcohol dehydrogenase: FKV68_09140.
- 3-Methylbenzyl alcohol <=> 3-Methylbenzaldehyde. 3-Methylbenzyl alcohol + NAD+ <=> 3-Methylbenzaldehyde + NADH + H+ (R05347, EC 1.1.1.90). Catalysed by aryl-alcohol dehydrogenase: FKV68_09140.
- Phenylacetic acid <=> Phenylacetyl-CoA. ATP + Phenylacetic acid + CoA <=> AMP + Diphosphate + Phenylacetyl-CoA (R02539, EC 6.2.1.30). Catalysed by phenylacetate-CoA ligase: FKV68_13385.
- 5-Carboxy-2-pentenoyl-CoA <=> (3S)-3-Hydroxyadipyl-CoA. 5-Carboxy-2-pentenoyl-CoA + H2O <=> (3S)-3-Hydroxyadipyl-CoA (R06942, EC 4.2.1.17). Catalysed by enoyl-CoA hydratase: FKV68_02235; 3-hydroxyacyl-CoA dehydrogenase / enoyl-CoA hydratase / 3-hydroxybutyryl-CoA epimerase: FKV68_03100.
- (3S)-3-Hydroxyadipyl-CoA <=> 3-Oxoadipyl-CoA. (3S)-3-Hydroxyadipyl-CoA + NAD+ <=> 3-Oxoadipyl-CoA + NADH + H+ (R06941, EC 1.1.1.157, 1.1.1.35). Catalysed by 3-hydroxybutyryl-CoA dehydrogenase: FKV68_17035; 3-hydroxyacyl-CoA dehydrogenase / enoyl-CoA hydratase / 3-hydroxybutyryl-CoA epimerase: FKV68_03100.
- 3-Oxoadipyl-CoA <=> Succinyl-CoA. Succinyl-CoA + Acetyl-CoA <=> CoA + 3-Oxoadipyl-CoA (R00829, EC 2.3.1.174). Catalysed by 3-oxoadipyl-CoA thiolase: pcaF (FKV68_26340).
- Acetate <=> Acetyl-CoA. ATP + Acetate + CoA <=> AMP + Diphosphate + Acetyl-CoA (R00235, EC 6.2.1.1). Catalysed by acetyl-CoA synthetase: FKV68_16970, acs (FKV68_20460).
- Formate + Tetrahydrofolate <=> 10-Formyltetrahydrofolate. Tetrahydrofolate + Formate + ATP <=> ADP + Orthophosphate + 10-Formyltetrahydrofolate (R00943, EC 6.3.4.3). Catalysed by formate--tetrahydrofolate ligase: FKV68_15350.
- 10-Formyltetrahydrofolate <=> 5,10-Methenyltetrahydrofolate. 5,10-Methenyltetrahydrofolate + H2O <=> 10-Formyltetrahydrofolate + H+ (R01655, EC 3.5.4.9). Catalysed by methylenetetrahydrofolate dehydrogenase (NADP+) / methenyltetrahydrofolate cyclohydrolase: folD (FKV68_03825).
- 5,10-Methenyltetrahydrofolate <=> 5,10-Methylenetetrahydrofolate. 5,10-Methylenetetrahydrofolate + NADP+ <=> 5,10-Methenyltetrahydrofolate + NADPH (R01220, EC 1.5.1.5). Catalysed by methylenetetrahydrofolate dehydrogenase (NADP+) / methenyltetrahydrofolate cyclohydrolase: folD.
- 5,10-Methylenetetrahydrofolate <=> 5-Methyltetrahydrofolate. 5-Methyltetrahydrofolate + NAD+ <=> 5,10-Methylenetetrahydrofolate + NADH + H+ (R07168, EC 1.5.1.54). Catalysed by methylenetetrahydrofolate reductase (NADH): FKV68_11385, metF (FKV68_14405), FKV68_28780.
- 5-Aminopentanal <=> 5-Aminopentanoate. 5-Aminopentanal + NAD+ + H2O <=> 5-Aminopentanoate + NADH + H+ (R12215, EC 1.2.1.19). Catalysed by aminobutyraldehyde dehydrogenase: FKV68_14710.
- Nicotinate <=> 6-Hydroxynicotinate. Nicotinate + H2O + 2 Ferricytochrome <=> 6-Hydroxynicotinate + 2 Ferrocytochrome + 2 H+ (R09473, EC 1.17.2.1). Catalysed by nicotinate dehydrogenase subunit A: FKV68_33205; nicotinate dehydrogenase subunit B: FKV68_33200.
- Maleic acid <=> Fumarate (R01087, EC 5.2.1.1). Catalysed by maleate isomerase: eutA (FKV68_31730).
- (2R)-3-Sulfolactate <=> 3-Sulfopyruvate. (2R)-3-Sulfolactate + NAD+ <=> 3-Sulfopyruvate + NADH + H+ (R07136, EC 1.1.1.37). Catalysed by malate dehydrogenase: mdh.
- D-Galactonate <=> 2-Dehydro-3-deoxy-D-galactonate. D-Galactonate <=> 2-Dehydro-3-deoxy-D-galactonate + H2O (R03033, EC 4.2.1.6). Catalysed by galactonate dehydratase: dgoD (FKV68_25230), dgoD (FKV68_27510), FKV68_29180.
- 2-Hydroxycyclohexane-1-carbonyl-CoA <=> 2-Oxocyclohexane-1-carbonyl-CoA. 2-Hydroxycyclohexane-1-carbonyl-CoA + NAD+ <=> 2-Oxocyclohexane-1-carbonyl-CoA + NADH + H+ (R05582, EC 1.1.1.-). Catalysed by 2-hydroxycyclohexanecarboxyl-CoA dehydrogenase: FKV68_32950.
- L-Ribulose 5-phosphate <=> D-Xylulose 5-phosphate (R05850, EC 5.1.3.4). Catalysed by L-ribulose-5-phosphate 4-epimerase: FKV68_30130.
- Trimethylamine <=> 2-(Methylthio)ethanesulfonate. Trimethylamine + Coenzyme M <=> 2-(Methylthio)ethanesulfonate + Dimethylamine (R09124, EC 2.1.1.250). Catalysed by trimethylamine---corrinoid protein Co-methyltransferase: FKV68_04450, FKV68_11340, FKV68_14750, FKV68_15580, FKV68_28995.
- 3-Oxopropanoate <=> Acetyl-CoA. 3-Oxopropanoate + CoA + NAD+ <=> Acetyl-CoA + CO2 + NADH + H+ (R00705, EC 1.2.1.18, 1.2.1.27). Catalysed by malonate-semialdehyde dehydrogenase (acetylating) / methylmalonate-semialdehyde dehydrogenase: FKV68_03995.
- 3-Oxopropanoate <=> Acetyl-CoA. 3-Oxopropanoate + CoA + NADP+ <=> Acetyl-CoA + CO2 + NADPH + H+ (R00706, EC 1.2.1.18). Catalysed by malonate-semialdehyde dehydrogenase (acetylating) / methylmalonate-semialdehyde dehydrogenase: FKV68_03995.
- Oxaloacetate <=> Phosphoenolpyruvate. ATP + Oxaloacetate <=> ADP + Phosphoenolpyruvate + CO2 (R00341, EC 4.1.1.49). Catalysed by phosphoenolpyruvate carboxykinase (ATP): FKV68_00230.
- 2-Oxo-2,3-dihydrofuran-5-acetate <=> 3-Oxoadipate. 2-Oxo-2,3-dihydrofuran-5-acetate + H2O <=> 3-Oxoadipate (R02991, EC 3.1.1.24). Catalysed by 3-oxoadipate enol-lactonase: pcaD (FKV68_26405).
- 3-(Methylthio)propanoyl-CoA <=> 3-(Methylthio)acryloyl-CoA. 3-(Methylthio)propanoyl-CoA + Acceptor <=> 3-(Methylthio)acryloyl-CoA + Reduced acceptor (R11130, EC 1.3.99.41). Catalysed by 3-(methylsulfanyl)propanoyl-CoA dehydrogenase: FKV68_03110, FKV68_04735.
- Toluene <=> Benzyl alcohol. Benzyl alcohol + 2 Oxidized ferredoxin + H2O <=> Toluene + Oxygen + 2 Reduced ferredoxin + 2 H+ (R02550, EC 1.14.15.26, 1.14.13.-). Catalysed by toluene monooxygenase electron transfer component: FKV68_30105.
- Benzyl alcohol <=> Benzaldehyde. Benzyl alcohol + NAD+ <=> Benzaldehyde + NADH + H+ (R01763, EC 1.1.1.90). Catalysed by aryl-alcohol dehydrogenase: FKV68_09140.
- Phthalate <=> cis-4,5-Dihydroxycyclohexa-1(6),2-diene-1,2-dicarboxylate. Phthalate + Oxygen + NADH + H+ <=> cis-4,5-Dihydroxycyclohexa-1(6),2-diene-1,2-dicarboxylate + NAD+ (R03630, EC 1.14.12.7). Catalysed by phthalate 4,5-dioxygenase: FKV68_30120.
- 4,5-Dihydroxyphthalate <=> 3,4-Dihydroxybenzoate. 4,5-Dihydroxyphthalate <=> 3,4-Dihydroxybenzoate + CO2 (R01635, EC 4.1.1.55). Catalysed by 4,5-dihydroxyphthalate decarboxylase: FKV68_30050, FKV68_30095, FKV68_30155.
- Methanol <=> Formaldehyde. Methanol + 2 Ferricytochrome cL <=> Formaldehyde + 2 Ferrocytochrome cL + 2 H+ (R01146, EC 1.1.2.10). Catalysed by lanthanide-dependent methanol dehydrogenase: FKV68_00760, FKV68_33145.
- Thiosulfate <=> Sulfate. Thiosulfate + 5 H2O + 8 Ferricytochrome c <=> 2 Sulfate + 8 Ferrocytochrome c + 10 H+ (R10151). Catalysed by sulfur-oxidizing protein SoxY: FKV68_21285.
- Acetaldehyde <=> Acetate. Acetaldehyde + NAD+ + H2O <=> Acetate + NADH + H+ (R00710, EC 1.2.1.3). Catalysed by aldehyde dehydrogenase (NAD+): FKV68_08595, FKV68_08655, FKV68_16310, FKV68_31250.
- Acetate <=> Acetyl-CoA. ATP + Acetate + CoA <=> ADP + Acetyl-CoA + Orthophosphate (R00229, EC 6.2.1.13). Catalysed by acetate---CoA ligase (ADP-forming): FKV68_09765.
- Acetaldehyde <=> Acetate. Acetaldehyde + NADP+ + H2O <=> Acetate + NADPH + H+ (R00711, EC 1.2.1.-). Catalysed by aldehyde dehydrogenase: FKV68_15175.
- Acetylene <=> Ethylene. Acetylene + Reduced ferredoxin + 2 H+ + ATP + H2O <=> Ethylene + Oxidized ferredoxin + ADP + Orthophosphate (R05496, EC 1.18.6.1). Catalysed by nitrogenase molybdenum-iron protein alpha chain: nifD (FKV68_23845); nitrogenase iron protein NifH: nifH (FKV68_23850); nitrogenase molybdenum-iron protein beta chain: nifK (FKV68_23840).
- Glycolaldehyde <=> Glycolate. Glycolaldehyde + NAD+ + H2O <=> Glycolate + NADH + H+ (R01333, EC 1.2.1.21). Catalysed by lactaldehyde dehydrogenase / glycolaldehyde dehydrogenase: FKV68_21250.
- Glycolate <=> Glyoxylate. Glycolate + NADP+ <=> Glyoxylate + NADPH + H+ (R00465, EC 1.1.1.79). Catalysed by glyoxylate/hydroxypyruvate reductase: FKV68_01010.
- Glycolate <=> Glyoxylate. Glycolate + Oxygen <=> Glyoxylate + Hydrogen peroxide (R00475, EC 1.1.3.15). Catalysed by glycolate dehydrogenase FAD-linked subunit: FKV68_04235; glycolate dehydrogenase FAD-binding subunit: glcE (FKV68_04240); glycolate dehydrogenase iron-sulfur subunit: glcF (FKV68_04250).
- Glycolate <=> Glyoxylate. Glycolate + Acceptor <=> Glyoxylate + Reduced acceptor (R00476, EC 1.1.99.14). Catalysed by glycolate dehydrogenase FAD-linked subunit: FKV68_04235; glycolate dehydrogenase FAD-binding subunit: glcE; glycolate dehydrogenase iron-sulfur subunit: glcF.
- Glycolate <=> Glyoxylate. Glycolate + NAD+ <=> Glyoxylate + NADH + H+ (R00717, EC 1.1.1.26). Catalysed by glyoxylate reductase: FKV68_01100.
- Fumarate + Acetoacetate <=> 4-Fumarylacetoacetate. Acetoacetate + Fumarate <=> 4-Fumarylacetoacetate + H2O (R01364, EC 3.7.1.2). Catalysed by fumarylacetoacetate (FAA) hydrolase: FKV68_18505.
- (S)-Malate <=> Glyoxylate. (S)-Malate + CoA <=> Acetyl-CoA + H2O + Glyoxylate (R00472, EC 2.3.3.9). Catalysed by malate synthase: FKV68_00320.
- Pyruvate <=> Phosphoenolpyruvate. ATP + Pyruvate <=> ADP + Phosphoenolpyruvate (R00200, EC 2.7.1.40). Catalysed by pyruvate kinase: pyk (FKV68_17730).
- Phosphoenolpyruvate <=> 3-Phosphonopyruvate (R00661, EC 5.4.2.9). Catalysed by phosphoenolpyruvate phosphomutase: aepX (FKV68_24015).
- Phosphonoacetaldehyde <=> Phosphonoacetate. Phosphonoacetaldehyde + NAD+ + H2O <=> Phosphonoacetate + NADH + H+ (R04251, EC 1.2.1.-). Catalysed by phosphonoacetaldehyde dehydrogenase: phnY (FKV68_16755).
- Phosphonoacetate <=> Acetate. Phosphonoacetate + H2O <=> Acetate + Orthophosphate (R00318, EC 3.11.1.2). Catalysed by phosphonoacetate hydrolase: phnA (FKV68_16760).
- Pyruvate <=> Acetyl-CoA. Pyruvate + CoA + NAD+ <=> Acetyl-CoA + CO2 + NADH + H+ (R00209, EC 1.2.1.104). Catalysed by pyruvate dehydrogenase E1 component subunit alpha: pdhA (FKV68_00565), pdhA (FKV68_07780); pyruvate dehydrogenase E1 component subunit beta: FKV68_07785; dihydrolipoyl dehydrogenase: lpdA (FKV68_07805), lpdA (FKV68_18485), FKV68_19225; pyruvate dehydrogenase E2 component (dihydrolipoyllysine-residue acetyltransferase): FKV68_07790.
- Pyruvate + Succinate semialdehyde <=> 2,4-Dihydroxyhept-2-enedioate. Succinate semialdehyde + Pyruvate <=> 2,4-Dihydroxyhept-2-enedioate (R01647, EC 4.1.2.52). Catalysed by 4-hydroxy-2-oxoheptanedioate aldolase: FKV68_00085, FKV68_21205, FKV68_25200.
- Succinate semialdehyde <=> Succinate. Succinate semialdehyde + NAD+ + H2O <=> Succinate + NADH + H+ (R00713, EC 1.2.1.16). Catalysed by succinate-semialdehyde dehydrogenase / glutarate-semialdehyde dehydrogenase: gabD, FKV68_08475, FKV68_08700, FKV68_16710, FKV68_20990, FKV68_25255, FKV68_28250, FKV68_29470.
- Succinate semialdehyde <=> Succinate. Succinate semialdehyde + NADP+ + H2O <=> Succinate + NADPH + H+ (R00714, EC 1.2.1.16, 1.2.1.79). Catalysed by succinate-semialdehyde dehydrogenase / glutarate-semialdehyde dehydrogenase: gabD, FKV68_08475, FKV68_08700, FKV68_16710, FKV68_20990, FKV68_25255, FKV68_28250, FKV68_29470.
- (S)-3-Hydroxybutanoyl-CoA <=> Acetoacetyl-CoA. (S)-3-Hydroxybutanoyl-CoA + NADP+ <=> Acetoacetyl-CoA + NADPH + H+ (R01976, EC 1.1.1.157). Catalysed by 3-hydroxybutyryl-CoA dehydrogenase: FKV68_17035.
- L-Glutamate <=> L-Glutamine. 2 L-Glutamate + NADP+ <=> L-Glutamine + 2-Oxoglutarate + NADPH + H+ (R00114, EC 1.4.1.13). Catalysed by glutamate synthase (NADPH) large chain: gltB; glutamate synthase (NADPH) small chain: FKV68_17845.
- L-Glutamate <=> 2-Oxoglutarate. L-Glutamate + NAD+ + H2O <=> 2-Oxoglutarate + Ammonia + NADH + H+ (R00243, EC 1.4.1.2). Catalysed by glutamate dehydrogenase: FKV68_20425.
- 2-Oxoglutarate <=> Succinyl-CoA. 2-Oxoglutarate + CoA + NAD+ <=> Succinyl-CoA + CO2 + NADH + H+ (R08549, EC 1.2.1.105). Catalysed by 2-oxoglutarate dehydrogenase E1 component: FKV68_19260; dihydrolipoyl dehydrogenase: lpdA, FKV68_19225; 2-oxoglutarate dehydrogenase E2 component (dihydrolipoamide succinyltransferase): odhB (FKV68_19255).
- 4-Aminobutanoate <=> Succinate semialdehyde. 4-Aminobutanoate + 2-Oxoglutarate <=> Succinate semialdehyde + L-Glutamate (R01648, EC 2.6.1.19). Catalysed by 4-aminobutyrate aminotransferase: FKV68_08705, FKV68_28255.
- L-Glutamate <=> L-Glutamyl-tRNA(Glu). tRNA(Glu) + L-Glutamate + ATP <=> L-Glutamyl-tRNA(Glu) + Diphosphate + AMP (R05578, EC 6.1.1.17). Catalysed by glutamyl-tRNA synthetase: FKV68_18325.
- (S)-4-Amino-5-oxopentanoate <=> 5-Aminolevulinate. 5-Aminolevulinate <=> (S)-4-Amino-5-oxopentanoate (R02272, EC 5.4.3.8). Catalysed by glutamate-1-semialdehyde 2,1-aminomutase: FKV68_30415.
- 5-Aminolevulinate <=> Porphobilinogen. 2 5-Aminolevulinate <=> Porphobilinogen + 2 H2O (R00036, EC 4.2.1.24). Catalysed by porphobilinogen synthase: hemB (FKV68_06470).
- Porphobilinogen <=> Hydroxymethylbilane. 4 Porphobilinogen + H2O <=> Hydroxymethylbilane + 4 Ammonia (R00084, EC 2.5.1.61). Catalysed by hydroxymethylbilane synthase: hemC (FKV68_19345), hemC (FKV68_21975).
- Hydroxymethylbilane <=> Uroporphyrinogen III. Hydroxymethylbilane <=> Uroporphyrinogen III + H2O (R03165, EC 4.2.1.75). Catalysed by uroporphyrinogen-III synthase: FKV68_19350.
- Uroporphyrinogen III <=> Precorrin 2. 2 S-Adenosyl-L-methionine + Uroporphyrinogen III <=> 2 S-Adenosyl-L-homocysteine + Precorrin 2 (R03194, EC 2.1.1.107). Catalysed by uroporphyrin-III C-methyltransferase / precorrin-2 dehydrogenase / sirohydrochlorin ferrochelatase: cobA (FKV68_07895), FKV68_32770; uroporphyrin-III C-methyltransferase: cobA (FKV68_11205).
- Precorrin 2 <=> Sirohydrochlorin. Precorrin 2 + NAD+ <=> Sirohydrochlorin + NADH + H+ (R03947, EC 1.3.1.76). Catalysed by uroporphyrin-III C-methyltransferase / precorrin-2 dehydrogenase / sirohydrochlorin ferrochelatase: cobA, FKV68_32770.
- Isocitrate <=> Glyoxylate. Isocitrate <=> Succinate + Glyoxylate (R00479, EC 4.1.3.1). Catalysed by isocitrate/methylisocitrate lyase: aceA.
- 3-Phospho-D-glycerate <=> 3-Phosphonooxypyruvate. 3-Phospho-D-glycerate + NAD+ <=> 3-Phosphonooxypyruvate + NADH + H+ (R01513, EC 1.1.1.95). Catalysed by D-3-phosphoglycerate dehydrogenase / 2-oxoglutarate reductase: FKV68_17400.
- Glycerone phosphate <=> Methylglyoxal. Glycerone phosphate <=> Methylglyoxal + Orthophosphate (R01016, EC 4.2.3.3). Catalysed by methylglyoxal synthase: FKV68_01040.
- D-Fructose 6-phosphate <=> D-Erythrose 4-phosphate. D-Fructose 6-phosphate + Orthophosphate <=> Acetyl phosphate + D-Erythrose 4-phosphate + H2O (R00761, EC 4.1.2.22). Catalysed by xylulose-5-phosphate/fructose-6-phosphate phosphoketolase: FKV68_13115.
- D-Fructose 6-phosphate <=> D-Fructose 1,6-bisphosphate. Diphosphate + D-Fructose 6-phosphate <=> Orthophosphate + D-Fructose 1,6-bisphosphate (R00764, EC 2.7.1.90). Catalysed by diphosphate-dependent phosphofructokinase: FKV68_14360.
- D-Ribose 5-phosphate <=> 5-Phospho-alpha-D-ribose 1-diphosphate. ATP + D-Ribose 5-phosphate <=> AMP + 5-Phospho-alpha-D-ribose 1-diphosphate (R01049, EC 2.7.6.1). Catalysed by ribose-phosphate pyrophosphokinase: FKV68_15150.
- D-Lysine <=> 6-Amino-2-oxohexanoate. D-Lysine + 2-Oxo acid <=> 6-Amino-2-oxohexanoate + D-Amino acid (R02851, EC 2.6.1.21). Catalysed by D-alanine transaminase: FKV68_07870, FKV68_24890.
- L-Serine <=> O-Acetyl-L-serine. L-Serine + Acetyl-CoA <=> O-Acetyl-L-serine + CoA (R00586, EC 2.3.1.30). Catalysed by serine O-acetyltransferase: cysE (FKV68_07965).
- Hydrogen sulfide + O-Acetyl-L-serine <=> Acetate + L-Cysteine. O-Acetyl-L-serine + Hydrogen sulfide <=> L-Cysteine + Acetate (R00897, EC 2.5.1.47). Catalysed by cysteine synthase: cysK (FKV68_02095), FKV68_09695.
- L-Serine <=> 5,10-Methylenetetrahydromethanopterin. L-Serine + 5,6,7,8-Tetrahydromethanopterin <=> 5,10-Methylenetetrahydromethanopterin + Glycine + H2O (R09099, EC 2.1.2.1). Catalysed by glycine hydroxymethyltransferase: FKV68_06490.
- 2-Phospho-D-glycerate <=> 3-Phospho-D-glycerate (R01518, EC 5.4.2.11, 5.4.2.12). Catalysed by 2,3-bisphosphoglycerate-dependent phosphoglycerate mutase: FKV68_01060; 2,3-bisphosphoglycerate-independent phosphoglycerate mutase: FKV68_30000.
- alpha-D-Glucose 6-phosphate <=> beta-D-Fructose 6-phosphate (R02740, EC 5.3.1.9). Catalysed by glucose-6-phosphate isomerase: FKV68_02850.
- Homogentisate <=> 4-Maleylacetoacetate. Homogentisate + Oxygen <=> 4-Maleylacetoacetate (R02519, EC 1.13.11.5). Catalysed by homogentisate 1,2-dioxygenase: hmgA (FKV68_18510).
- 4-Maleylacetoacetate <=> 4-Fumarylacetoacetate (R03181, EC 5.2.1.2). Catalysed by maleylacetoacetate isomerase: maiA (FKV68_18500).
- 3-Fumarylpyruvate <=> Fumarate + Pyruvate. 3-Fumarylpyruvate + H2O <=> Fumarate + Pyruvate (R01085, EC 3.7.1.20). Catalysed by fumarylpyruvate hydrolase: FKV68_10945.
- 4-Hydroxybenzoate <=> Phenol. 4-Hydroxybenzoate <=> Phenol + CO2 (R01238, EC 4.1.1.61). Catalysed by flavin prenyltransferase: FKV68_33375.
- 3,4-Dihydroxybenzoate <=> 3-Carboxy-cis,cis-muconate. 3,4-Dihydroxybenzoate + Oxygen <=> 3-Carboxy-cis,cis-muconate (R01631, EC 1.13.11.3). Catalysed by protocatechuate 3,4-dioxygenase, alpha subunit: pcaG (FKV68_26420); protocatechuate 3,4-dioxygenase, beta subunit: pcaH (FKV68_26415).
- Formate <=> CO2. Formate + NAD+ <=> H+ + CO2 + NADH (R00519, EC 1.17.1.9). Catalysed by formate dehydrogenase major subunit: FKV68_19020, fdnG (FKV68_24995); formate dehydrogenase iron-sulfur subunit: FKV68_19030, fdxH (FKV68_25000); formate dehydrogenase subunit delta: FKV68_19010; formate dehydrogenase subunit gamma: FKV68_19035, FKV68_25005.
- 4-Hydroxybenzoate <=> 3,4-Dihydroxybenzoate. 4-Hydroxybenzoate + Oxygen + NADPH + H+ <=> 3,4-Dihydroxybenzoate + NADP+ + H2O (R01298, EC 1.14.13.2). Catalysed by p-hydroxybenzoate 3-monooxygenase: pobA (FKV68_25370).
- 2,3-Dihydroxytoluene <=> 2-Hydroxy-6-keto-2,4-heptadienoate. 2,3-Dihydroxytoluene + Oxygen <=> 2-Hydroxy-6-keto-2,4-heptadienoate (R04089, EC 1.13.11.2). Catalysed by catechol 2,3-dioxygenase: FKV68_05405.
- Formaldehyde <=> S-(Hydroxymethyl)glutathione. Glutathione + Formaldehyde <=> S-(Hydroxymethyl)glutathione (R06982, EC 4.4.1.22). Catalysed by S-(hydroxymethyl)glutathione synthase: gfa (FKV68_00780), gfa (FKV68_13155), gfa (FKV68_33100).
- S-(Hydroxymethyl)glutathione <=> S-Formylglutathione. S-(Hydroxymethyl)glutathione + NAD+ <=> S-Formylglutathione + NADH + H+ (R06983, EC 1.1.1.284). Catalysed by S-(hydroxymethyl)glutathione dehydrogenase / alcohol dehydrogenase: FKV68_00640, FKV68_00775, FKV68_07490, FKV68_32095, FKV68_33160.
- S-Formylglutathione <=> Formate. S-Formylglutathione + H2O <=> Formate + Glutathione (R00527, EC 3.1.2.12). Catalysed by S-formylglutathione hydrolase: fghA (FKV68_07475), fghA (FKV68_33155).
- N-Methyl-L-glutamate <=> Formaldehyde. N-Methyl-L-glutamate + Acceptor + H2O <=> L-Glutamate + Formaldehyde + Reduced acceptor (R00609, EC 1.5.99.5). Catalysed by methylglutamate dehydrogenase subunit A: FKV68_16210, FKV68_31070; methylglutamate dehydrogenase subunit B: FKV68_16205, FKV68_31065; methylglutamate dehydrogenase subunit C: FKV68_16200, FKV68_31060; methylglutamate dehydrogenase subunit D: FKV68_16195, FKV68_31055.
- Toluene <=> 3-Cresol. Toluene + Oxygen + NADPH + H+ <=> 3-Cresol + NADP+ + H2O (R03562, EC 1.14.13.-). Catalysed by toluene monooxygenase electron transfer component: FKV68_30105.
- Toluene <=> 4-Cresol. Toluene + NADH + H+ + Oxygen <=> 4-Cresol + NAD+ + H2O (R05666, EC 1.14.13.236). Catalysed by toluene monooxygenase electron transfer component: FKV68_30105.
- D-Gluconic acid <=> 6-Phospho-D-gluconate. ATP + D-Gluconic acid <=> ADP + 6-Phospho-D-gluconate (R01737, EC 2.7.1.12). Catalysed by gluconokinase: FKV68_28110, FKV68_32680.
- D-Gluconic acid <=> 2-Keto-D-gluconic acid. D-Gluconic acid + FAD <=> 2-Keto-D-gluconic acid + FADH2 (R01741, EC 1.1.99.3). Catalysed by gluconate 2-dehydrogenase alpha chain: FKV68_22115; gluconate 2-dehydrogenase gamma chain: FKV68_22120.
- 2-Dehydro-3-deoxy-D-gluconate <=> (4S)-4,6-Dihydroxy-2,5-dioxohexanoate. 2-Dehydro-3-deoxy-D-gluconate + NAD+ <=> (4S)-4,6-Dihydroxy-2,5-dioxohexanoate + NADH + H+ (R01542, EC 1.1.1.127). Catalysed by 2-dehydro-3-deoxy-D-gluconate 5-dehydrogenase: kduD (FKV68_31800).
- L-Aspartate 4-semialdehyde <=> (2S,4S)-4-Hydroxy-2,3,4,5-tetrahydrodipicolinate. L-Aspartate 4-semialdehyde + Pyruvate <=> (2S,4S)-4-Hydroxy-2,3,4,5-tetrahydrodipicolinate + H2O (R10147, EC 4.3.3.7). Catalysed by 4-hydroxy-tetrahydrodipicolinate synthase: FKV68_00665, FKV68_05780, FKV68_20975, FKV68_28975, FKV68_31455, FKV68_32980.
- 5-Hydroxyectoine <=> (2S,3S)-2-Acetamido-3-hydroxy-4-aminobutyrate. 5-Hydroxyectoine + H2O <=> (2S,3S)-2-Acetamido-3-hydroxy-4-aminobutyrate (R13638, EC 3.5.4.44). Catalysed by ectoine hydrolase: FKV68_23470, doeA, FKV68_31080.
- (2S,3S)-2-Acetamido-3-hydroxy-4-aminobutyrate <=> 4-Amino-L-allothreonine. (2S,3S)-2-Acetamido-3-hydroxy-4-aminobutyrate + H2O <=> 4-Amino-L-allothreonine + Acetate (R13639, EC 3.5.1.125). Catalysed by N2-acetyl-L-2,4-diaminobutanoate deacetylase: doeB.
- 3-Hydroxypimeloyl-CoA <=> 3-Oxopimeloyl-CoA. 3-Hydroxypimeloyl-CoA + NAD+ <=> 3-Oxopimeloyl-CoA + NADH + H+ (R05305, EC 1.1.1.35). Catalysed by 3-hydroxyacyl-CoA dehydrogenase / enoyl-CoA hydratase / 3-hydroxybutyryl-CoA epimerase: FKV68_03100.
- Xanthine <=> Urate. Xanthine + NAD+ + H2O <=> Urate + NADH + H+ (R02103, EC 1.17.1.4). Catalysed by xanthine dehydrogenase YagR molybdenum-binding subunit: FKV68_11590; xanthine dehydrogenase YagS FAD-binding subunit: FKV68_11595, FKV68_29435; xanthine dehydrogenase small subunit: xdhA (FKV68_15505), xdhA (FKV68_31400); xanthine dehydrogenase large subunit: xdhB (FKV68_15510), xdhB (FKV68_31390); xanthine dehydrogenase YagT iron-sulfur-binding subunit: FKV68_11600, paoA (FKV68_29440).
- 5-Hydroxyisourate <=> 5-Hydroxy-2-oxo-4-ureido-2,5-dihydro-1H-imidazole-5-carboxylate. 5-Hydroxyisourate + H2O <=> 5-Hydroxy-2-oxo-4-ureido-2,5-dihydro-1H-imidazole-5-carboxylate (R06601, EC 3.5.2.17). Catalysed by 5-hydroxyisourate hydrolase: uraH (FKV68_15540), uraH (FKV68_31405).
- (S)-Allantoin <=> Allantoate. (S)-Allantoin + H2O <=> Allantoate (R02425, EC 3.5.2.5). Catalysed by allantoinase: allB (FKV68_12185), FKV68_14595; allantoinase: puuE (FKV68_15555), puuE (FKV68_31410).
- Allantoate <=> (S)-Ureidoglycolate + Urea. Allantoate + H2O <=> (S)-Ureidoglycolate + Urea (R02422, EC 3.5.3.4). Catalysed by allantoicase: alc (FKV68_12175).
- Urea <=> HCO3- + Ammonia. Urea + 2 H2O <=> HCO3- + 2 Ammonia (R13420, EC 3.5.1.5). Catalysed by urease subunit alpha: ureC (FKV68_16115); urease subunit beta: FKV68_16130; urease subunit gamma: FKV68_16140.
- Ammonia <=> L-Glutamine. ATP + L-Glutamate + Ammonia <=> ADP + Orthophosphate + L-Glutamine (R00253, EC 6.3.1.2). Catalysed by glutamine synthetase: FKV68_03890, glnA (FKV68_09525), FKV68_14480, FKV68_16325, FKV68_27640.
- (S)-Ureidoglycine <=> (S)-Ureidoglycolate. (S)-Ureidoglycine + H2O <=> (S)-Ureidoglycolate + Ammonia (R05554, EC 3.5.3.26). Catalysed by (S)-ureidoglycine aminohydrolase: FKV68_18560.
- (S)-Allantoin <=> (R)(-)-Allantoin (R03925, EC 5.1.99.3). Catalysed by allantoin racemase: FKV68_20790, FKV68_32165.
- Urate <=> 5-Hydroxyisourate. Urate + NADH + H+ + Oxygen <=> 5-Hydroxyisourate + NAD+ + H2O (R09514, EC 1.14.13.113). Catalysed by FAD-dependent urate hydroxylase: FKV68_24825.
- Acrylic acid <=> Propenoyl-CoA. Acetyl-CoA + Acrylic acid <=> Acetate + Propenoyl-CoA (R05509, EC 2.8.3.12). Catalysed by glutaconate CoA-transferase, subunit A: FKV68_26350; glutaconate CoA-transferase, subunit B: FKV68_26345.
- Acrylic acid <=> Acrylamide. Acrylic acid + Ammonia <=> Acrylamide + H2O (R05551, EC 3.5.1.4). Catalysed by amidase: FKV68_08480, FKV68_08790.
- 3'-Phosphoadenylyl sulfate <=> Adenylyl sulfate. 3'-Phosphoadenylyl sulfate + H2O <=> Adenylyl sulfate + Orthophosphate (R00508, EC 3.1.3.7). Catalysed by 3'(2'), 5'-bisphosphate nucleotidase: cysQ (FKV68_16215), cysQ (FKV68_32515).
- O-Succinyl-L-homoserine + Hydrogen sulfide <=> L-Homocysteine + Succinate (R01288, EC 2.5.1.48, 2.5.1.-). Catalysed by cystathionine gamma-synthase: metB (FKV68_25125); O-succinylhomoserine sulfhydrylase: FKV68_03030.
- 3-Oxoadipate <=> 2-Maleylacetate. 3-Oxoadipate + NAD+ <=> 2-Maleylacetate + NADH + H+ (R02988, EC 1.3.1.32). Catalysed by maleylacetate reductase: FKV68_30260.

The pathway described above: Microbial metabolism in diverse environments - Sinorhizobium mexicanum
KEGG pathway emx01120
